GCF_020709465.1 (pascalaldo/bigg_models_data): Alanine and Aspartate Metabolism
Organism: an organism or community that the file does not name
9 reactions and 15 genes.
The model file names no subsystems; reactions are grouped by the subsystem or pathway that their identifiers have in BiGG, VMH, KEGG or MetaCyc, so a group may be only a fragment of its pathway.

reaction | equation | compartment | EC | gene rule | PMID
ALAR: Alanine racemase | L-Alanine <-> D-Alanine | cytosol | 5.1.1.1 | CLOINNGCF_020709465_01375 or CLOINNGCF_020709465_11580 or CLOINNGCF_020709465_14100 | -
ALATA_L: L-alanine transaminase | 2-Oxoglutarate + L-Alanine <-> L-Glutamate + Pyruvate | cytosol | 2.6.1.2 | CLOINNGCF_020709465_19135 or CLOINNGCF_020709465_19850 | -
ASPTA: Aspartate transaminase | 2-Oxoglutarate + L-Aspartate <-> L-Glutamate + Oxaloacetate | cytosol | 2.6.1.1 | CLOINNGCF_020709465_00815 or CLOINNGCF_020709465_13345 | -
ASPTA6: E L-alanine-alpha-keto acid aminotransferase | L-Alanine + Oxaloacetate <-> L-Aspartate + Pyruvate | cytosol | 2.6.1.12 | CLOINNGCF_020709465_19945 | -
ASNS1: Asparagine synthase (glutamine-hydrolysing) | L-Aspartate + ATP + L-Glutamine + H2O -> AMP + L-Asparagine + L-Glutamate + H+ + Diphosphate | cytosol | 6.3.5.4 | CLOINNGCF_020709465_01210 or CLOINNGCF_020709465_07525 or CLOINNGCF_020709465_15580 | -
ASNN: L-asparaginase | L-Asparagine + H2O -> L-Aspartate + Ammonium | cytosol | 3.5.1.1, 3.5.1.38, 3.5.5.4 | CLOINNGCF_020709465_03935 or CLOINNGCF_020709465_07525 | -
ASNS2: Asparagine synthetase | L-Aspartate + ATP + Ammonium -> AMP + L-Asparagine + H+ + Diphosphate | cytosol | 6.3.1.1, 6.3.5.4 | CLOINNGCF_020709465_13550 | -
ASPR: Aspartate racemase | D-Aspartate <-> L-Aspartate | cytosol | 5.1.1.13 | CLOINNGCF_020709465_08755 | -
ASPT: L-aspartase | L-Aspartate -> Fumarate + Ammonium | cytosol | 4.3.1.1 | CLOINNGCF_020709465_01150 | -

Genes: CLOINNGCF_020709465_01375, CLOINNGCF_020709465_11580, CLOINNGCF_020709465_14100, CLOINNGCF_020709465_19135, CLOINNGCF_020709465_19850, CLOINNGCF_020709465_03935, CLOINNGCF_020709465_07525, CLOINNGCF_020709465_01210, CLOINNGCF_020709465_15580, CLOINNGCF_020709465_13550, CLOINNGCF_020709465_08755, CLOINNGCF_020709465_01150, CLOINNGCF_020709465_00815, CLOINNGCF_020709465_13345, CLOINNGCF_020709465_19945